RA7 (SystemsBioinformatics/pub-data): pyridoxal 5'-phosphate salvage I
Organism: Pseudomonas putida KT2440
3 reactions and 2 genes.

1. pyridoxal kinase, EC 2.7.1.35
   ATP + pyridoxal -> ADP + H+ + pyridoxal 5'-phosphate  (system)
   Genes: PP_5357

2. pyridoxine 5'-phosphate oxidase I;pyridoxine 5'-phosphate oxidase II;pyridoxine-5'-phosphate oxidase, EC 1.4.3.5
   oxygen + pyridoxine 5'-phosphate -> hydrogen peroxide + pyridoxal 5'-phosphate  (system)
   Genes: PP_1129

3. pyridoxiamine 5'- phosphate oxidase;pyridoxamine 5'-phosphate oxidase;pyridoxine-5'-phosphate oxidase, EC 1.4.3.5
   oxygen + pyridoxamine 5'-phosphate + H2O -> ammonium + hydrogen peroxide + pyridoxal 5'-phosphate  (system)
   Genes: PP_1129